bin18.mdl (vicru93/Community-scale-metabolic-modelling-in-AD): Cofactor and Prosthetic Group Biosynthesis
Organism: an organism or community that the file does not name
8 reactions and 2 genes.
The model file names no subsystems; reactions are grouped by the subsystem or pathway that their identifiers have in BiGG, VMH, KEGG or MetaCyc, so a group may be only a fragment of its pathway.

1. Cobalt-precorrin-2 C(20)-methyltransferase, EC 2.1.1.151
   S-Adenosyl-L-methionine + 2 H+ + Cobalt-precorrin 2 ⇌ S-Adenosyl-homocysteine + Cobalt-precorrin 3  (cytosol)
   Genes: bin18.fa_assembly.RAST.CDS.1231 and bin18.fa_assembly.RAST.CDS.1231_mRNA

2. O-Succinylbenzoyl-CoA 1,4-dihydroxy-2-naphthoate-lyase, EC 4.1.3.36
   Succinylbenzoyl-CoA → CoA + 1-4-Dihydroxy-2-naphthoate  (cytosol)

3. 2-octaprenyl-6-methoxyphenol hydroxylase (anaerobic)
   2-Octaprenyl-6-methoxyphenol + 3 H2O + 2 ATP + NAD → 2-Octaprenyl-6-methoxy-1,4-benzoquinol + NADH + 2 ADP + 2 Phosphate + 3 H+  (cytosol)

4. 2C-methyl-D-erythritol 2,4 cyclodiphosphate dehydratase
   NADH + H+ + 2-C-methyl-D-erythritol2-4-cyclodiphosphate → H2O + NAD + 1-Hydroxy-2-methyl-2-butenyl 4-diphosphate  (cytosol)

5. protoporphyrinogen oxidase (anaerobic), EC 1.3.3.4
   ProtoporphyrinogenIX + 3 Fumarate → Protoporphyrin + 3 Succinate  (cytosol)

6. S-adenosylmethione:2-demethylmenaquinone methyltransferase
   S-Adenosyl-L-methionine + 2-Demethylmenaquinone 8 → S-Adenosyl-homocysteine + H+ + Menaquinone 8  (cytosol)

7. 2-Octaprenyl-3-methyl-6-methoxy-1,4-benzoquinol hydroxylase (anaerobic)
   2-Octaprenyl3-methyl-6-methoxy- 1,4-benzoquinol + 3 H2O + 2 ATP + NAD → NADH + 2 ADP + 2 Phosphate + 3 H+ + 2-Octaprenyl-3-methyl-5-hydroxy-6-methoxy-1,4-benzoquinol  (cytosol)

8. 2-Octaprenylphenol hydroxylase (anaerobic)
   2-Octaprenylphenol + 3 H2O + 2 ATP + NAD → 2-Octaprenyl-6-hydroxyphenol + NADH + 2 ADP + 2 Phosphate + 3 H+  (cytosol)